Peptidoglycan biosynthesis in Rhodovulum sulfidophilum
Subsystem of KBase model GCF_001548075.1, a genome-scale metabolic model of Rhodovulum sulfidophilum. It holds 7 reactions and 4 genes.
The model file names no subsystems; reactions are grouped by the subsystem or pathway that their identifiers have in BiGG, VMH, KEGG or MetaCyc, so a group may be only a fragment of its pathway.

1. Undecaprenyl-diphosphate phosphohydrolase, EC 3.6.1.27
   H2O + Bactoprenyl diphosphate => Phosphate + 2 H+ + Undecaprenylphosphate  (cytosol)
   Genes: NHU_RS18815

2. UDPMurAc(oyl-L-Ala-D-gamma-Glu-L-Lys-D-Ala-D-Ala):undecaprenyl-phosphate phospho-N-acetylmuramoyl-pentapeptide-transferase, EC 2.7.8.13
   Undecaprenylphosphate + UDPMurAc(oyl-L-Ala-D-gamma-Glu-L-Lys-D-Ala-D-Ala) <=> UMP + MurAc(oyl-L-Ala-D-gamma-Glu-L-Lys-D-Ala-D-Ala)-diphospho- undecaprenol  (cytosol)
   Genes: NHU_RS05570

3. UDP-N-acetylmuramoyl-L-alanyl-gamma-D-glutamyl-meso-2,6-diaminopimeloyl-D-alanyl-D-alanine:undecaprenyl-phosphate phospho-N-acetylmuramoyl-pentapeptide-transferase, EC 2.7.8.13
   Undecaprenylphosphate + UDP-N-acetylmuramoyl-L-alanyl-D-glutamyl-6-carboxy-L-lysyl-D-alanyl- D-alanine <=> UMP + Undecaprenyl-diphospho-N-acetylmuramoyl-L-alanyl-D-glutamyl-meso-2-6-diaminopimeloyl-D-alanyl-D-alanine  (cytosol)
   Genes: NHU_RS05570

4. UDP-N-acetyl-D-glucosamine:undecaprenyl-diphospho-N-acetylmuramoyl-L-alanyl-gamma-D-glutamyl-meso-2,6-diaminopimeloyl-D-alanyl-D-alanine 4-beta-N-acetylglucosaminlytransferase, EC 2.4.1.227
   UDP-N-acetylglucosamine + Undecaprenyl-diphospho-N-acetylmuramoyl-L-alanyl-D-glutamyl-meso-2-6-diaminopimeloyl-D-alanyl-D-alanine <=> UDP + Undecaprenyl-diphospho-N-acetylmuramoyl--N-acetylglucosamine-L-ala-D-glu-meso-2-6-diaminopimeloyl-D-ala-D-ala  (cytosol)
   Genes: NHU_RS13725

5. Undecaprenyl-diphospho-N-acetylmuramoyl-(N-acetylglucosamine)-, EC 6.3.1.2
   ATP + NH3 + Undecaprenyl-diphospho-N-acetylmuramoyl--N-acetylglucosamine-L-ala-D-glu-meso-2-6-diaminopimeloyl-D-ala-D-ala => ADP + Phosphate + H+ + Undecaprenyl-diphospho-N-acetylmuramoyl-(N-acetylglucosamine)-L-alanyl-D-glutaminyl-meso-2,6-diaminopimeloyl-D-alanyl-D-alanine  (cytosol)
   Genes: NHU_RS13825

6. UDP-N-acetyl-D-glucosamine:N-acetyl-alpha-D-muramyl(oyl-L-Ala-gamma-D-Glu-L-Lys-D-Ala-D-Ala)-diphosphoundecaprenol 4-beta-N-acetylglucosaminlytransferase, EC 2.4.1.227
   UDP-N-acetylglucosamine + MurAc(oyl-L-Ala-D-gamma-Glu-L-Lys-D-Ala-D-Ala)-diphospho- undecaprenol <=> UDP + Undecaprenyl-diphospho-N-acetylmuramoyl-(N-acetylglucosamine)-L-alanyl-gamma-D-glutamyl-L-lysyl-D-alanyl-D-alanine  (cytosol)
   Genes: NHU_RS13725

7. Undecaprenyl-diphospho-N-acetylmuramoyl-(N-acetylglucosamine)-L-alanyl-gamma-D-glutamyl-L-lysyl-D-alanyl-D-alanine:ammonia ligase (ADP-forming), EC 6.3.5.-
   ATP + NH3 + Undecaprenyl-diphospho-N-acetylmuramoyl-(N-acetylglucosamine)-L-alanyl-gamma-D-glutamyl-L-lysyl-D-alanyl-D-alanine => ADP + Phosphate + H+ + Undecaprenyl-diphospho-N-acetylmuramoyl-(N-acetylglucosamine)-L-alanyl-D-isoglutaminyl-L-lysyl-D-alanyl-D-alanine  (cytosol)
   Genes: NHU_RS13825